One subsystem of SRR9275181.asm1 (Gibbons-Lab/2021_microbiome_course_data), a genome-scale metabolic model of an organism or community that the file does not name: 29 reactions and 49 genes.
The model file names no subsystems; reactions are grouped by the subsystem or pathway that their identifiers have in BiGG, VMH, KEGG or MetaCyc, so a group may be only a fragment of its pathway.

- Ethanol + Nicotinamide adenine dinucleotide phosphate ⇌ Acetaldehyde + H+ + Nicotinamide adenine dinucleotide phosphate - reduced in the cytosol. Alcohol dehydrogenase (ethanol, NADP) (EC 1.1.1.1, 1.1.1.184, 1.1.1.2, 1.1.1.21, 1.1.1.71), encoded by k141_1401_280 or k141_751_101.
- D-Glycerate 2-phosphate ⇌ H2O + Phosphoenolpyruvate in the cytosol. Enolase (EC 4.2.1.11), encoded by k141_1433_179 or k141_377_194.
- ADP + H+ + Phosphoenolpyruvate → ATP + Pyruvate in the cytosol. Pyruvate kinase (EC 2.7.1.40), encoded by k141_376_59 or k141_443_224.
- L-Lactate + Nicotinamide adenine dinucleotide ⇌ H+ + Nicotinamide adenine dinucleotide - reduced + Pyruvate in the cytosol. L-lactate dehydrogenase (EC 1.1.1.27), encoded by k141_1435_112.
- Coenzyme A + Nicotinamide adenine dinucleotide + Pyruvate → Acetyl-CoA + CO2 + Nicotinamide adenine dinucleotide - reduced in the cytosol. Pyruvate dehydrogenase (EC 1.2.1.51, 1.2.4.1, 1.8.1.4, 2.3.1.12), encoded by k141_1243_115 or k141_1401_118 or k141_443_30.
- Coenzyme A + 2 Oxidized ferredoxin + Pyruvate → Acetyl-CoA + CO2 + 2 Reduced ferredoxin + H+ in the cytosol. Pyruvate-ferredoxin oxidoreductase (EC 1.2.7.1, 1.2.7.11), encoded by k141_1163_37 or (k141_1163_37 and k141_377_100 and k141_377_101 and k141_377_98).
- D-Glucose 1-phosphate + H2O → D-Glucose + Phosphate in the cytosol. Glucose-1-phosphatase (EC 3.1.3.10), encoded by k141_1355_227 or k141_1444_104.
- D-Glucose (glc__bD_c) ⇌ D-Glucose (glc__D_c) in the cytosol. Aldose 1-epimerase (glucose), encoded by k141_377_84.
- Alpha D-glucose ⇌ D-Glucose in the cytosol. GalMr_2, encoded by k141_1243_220.
- ATP + D-Glucose → ADP + D-Glucose 6-phosphate + H+ in the cytosol. Hexokinase (D-glucose:ATP) (EC 2.7.1.1, 2.7.1.2), encoded by k141_128_111 or k141_1401_132 or k141_1444_49.
- D-Glucose 6-phosphate ⇌ D-Fructose 6-phosphate in the cytosol. Glucose-6-phosphate isomerase (EC 5.3.1.9), encoded by k141_1401_59.
- D-Fructose 6-phosphate ⇌ Dihydroxyacetone + Glyceraldehyde 3-phosphate in the cytosol. Fructose 6-phosphate aldolase (EC 4.1.2), encoded by k141_377_292.
- D-Fructose 1,6-bisphosphate ⇌ Dihydroxyacetone phosphate + Glyceraldehyde 3-phosphate in the cytosol. Fructose-bisphosphate aldolase (EC 4.1.2.13), encoded by k141_128_48 or k141_377_181.
- Dihydroxyacetone phosphate ⇌ Glyceraldehyde 3-phosphate in the cytosol. Triose-phosphate isomerase (EC 5.3.1.1), encoded by k141_1435_82 or k141_377_305.
- Glyceraldehyde 3-phosphate + Nicotinamide adenine dinucleotide + Phosphate ⇌ 3-Phospho-D-glyceroyl phosphate + H+ + Nicotinamide adenine dinucleotide - reduced in the cytosol. Glyceraldehyde-3-phosphate dehydrogenase (EC 1.2.1.12, 1.2.1.59), encoded by k141_1030_121.
- 3-Phospho-D-glycerate + ATP ⇌ 3-Phospho-D-glyceroyl phosphate + ADP in the cytosol. Phosphoglycerate kinase (EC 2.7.2.3), encoded by k141_377_305.
- Beta D glucose 6 phosphate ⇌ D-Fructose 6-phosphate in the cytosol. Glucose 6 phosphate isomerase (EC 5.3.1.9), encoded by k141_1401_59.
- ATP + D-Fructose 6-phosphate → ADP + D-Fructose 1,6-bisphosphate + H+ in the cytosol. Phosphofructokinase (EC 2.7.1.11), encoded by k141_128_52 or k141_1401_89 or k141_377_113 or k141_443_222.
- D-Fructose 1,6-bisphosphate + H2O → D-Fructose 6-phosphate + Phosphate in the cytosol. Fructose-bisphosphatase (EC 3.1.3.11), encoded by k141_1355_260 or k141_1444_104 or k141_377_76 or k141_84_128.
- Alpha-D-glucose 6 phosphate ⇌ D-Fructose 6-phosphate in the cytosol. Glucose-6-phosphateisomerase,glycosome, encoded by k141_1401_59.
- D-Glucose 1-phosphate + H2O → D-Glucose + Phosphate in the periplasm. Glucose-1-phosphatase (EC 3.1.3.10), encoded by k141_1435_47.
- Dihydrolipolprotein H2S2X + Nicotinamide adenine dinucleotide → H+ + Lipoylprotein S2X + Nicotinamide adenine dinucleotide - reduced in the cytosol. Glycine-cleavage complex (EC 1.8.1.4), encoded by k141_1243_115 or k141_443_30 or (k141_1243_304 and k141_1355_239 and k141_443_30).
- ATP + D-Glucose 1-phosphate + H+ → ADPglucose + Diphosphate in the cytosol. Glucose-1-phosphate adenylyltransferase (EC 2.7.7.27), encoded by k141_1243_89.
- ATP + Alpha D-glucose → ADP + Alpha-D-glucose 6 phosphate + H+ in the cytosol. Glucokinase/hexokinase (glc-A), encoded by k141_1401_132 or k141_1444_49.
- D-Glucose 1-phosphate ⇌ Alpha-D-glucose 6 phosphate in the cytosol. Phosphoglucomutase (EC 5.4.2.2, 5.4.2.5), encoded by k141_747_9.
- GTP + Oxaloacetate → CO2 + GDP + Phosphoenolpyruvate in the cytosol. Phosphoenolpyruvate carboxykinase (GTP) (EC 4.1.1.32), encoded by k141_376_44.
- D-Glycerate 2-phosphate ⇌ 3-Phospho-D-glycerate in the cytosol. Phosphoglycerate mutase (EC 5.4.2.1, 5.4.2.11, 5.4.2.12), encoded by k141_128_49 or k141_1355_200 or k141_1444_327 or k141_751_404.
- Glycogen C6H10O5 → Branching glycogen in the cytosol. 1,4-alpha-glucan branching enzyme (glycogen -> bglycogen) (EC 2.4.1.18), encoded by k141_1401_145 or k141_377_294 or k141_751_61.
- Branching glycogen → Glycogen C6H10O5 in the cytosol. Glycogen debranching enzyme (bglycogen -> glycogen) (EC 2.4.1.18), encoded by k141_377_294 or k141_377_314.

Genes: k141_1401_280, k141_751_101, k141_1433_179, k141_377_194, k141_377_292, k141_128_48, k141_377_181, k141_1355_260, k141_1444_104, k141_377_76, k141_84_128, k141_1355_227, k141_1435_47, k141_1401_59, k141_377_84, k141_1030_121, k141_1243_115, k141_443_30, k141_1243_304, k141_1355_239, k141_1401_145, k141_377_294, k141_751_61, k141_377_314, k141_1243_89, k141_1401_132, k141_1444_49, k141_1243_220, k141_128_111, k141_1435_112, k141_1401_118, k141_376_44, k141_128_52, k141_1401_89, k141_377_113, k141_443_222, k141_747_9, k141_377_305, k141_128_49, k141_1355_200, k141_1444_327, k141_751_404, k141_1163_37, k141_377_100, k141_377_101, k141_377_98, k141_376_59, k141_443_224, k141_1435_82

Subsystem: Glycolysis / Gluconeogenesis